One subsystem of iCY1106 (Fxe/biomodels), a genome-scale metabolic model of an organism or community that the file does not name: 8 reactions and 7 genes.

reaction | equation | compartment | EC | gene rule | PMID
Homoaconitate hydratase | 2-hydroxybutane-1,2,4-tricarboxylate ⇌ H2O + but-1-ene-1,2,4-tricarboxylate | mitochondrion | 4.2.1.36 | MA-139-331 | -
Homoaconitate hydratase | H2O + but-1-ene-1,2,4-tricarboxylate ⇌ homoisocitrate | mitochondrion | 4.2.1.36 | MA-139-331 | -
Homoisocitrate dehydrogenase | nad+ + homoisocitrate → NADH + CO2 + 2-oxoadipate | mitochondrion | 1.1.1.87 | MA-213-175 | -
kynurenine-oxoglutarate transaminase | 2-oxoglutarate + l-kynurenine → l-glutamate + 4-(2-aminophenyl)-2,4-dioxobutanoate | cytoplasm | 2.6.1.7 | MA-073-281 | -
Saccharopine dehydrogenase (NADP[c] +, L-glutamate forming) | H+ + NADPH + l-glutamate + l-2-aminoadipate 6-semialdehyde ⇌ H2O + NADP+ + l-saccharopine | cytoplasm | 1.5.1.10 | MA-323-77 | -
Saccharopine dehydrogenase (NAD[c] +, L-lysine forming) | H2O + nad+ + l-saccharopine ⇌ H+ + NADH + 2-oxoglutarate + l-lysine | cytoplasm | 1.5.1.7 | MA-072-32 | -
L-aminoadipate-semialdehyde dehydrogenase | nad+ + H2O + l-2-aminoadipate 6-semialdehyde ⇌ NADH + 2 H+ + l-2-aminoadipate | mitochondrion | 1.2.1.31 | (MA-297-168) or (MA-072-26) | -
L-aminoadipate-semialdehyde dehydrogenase | NADPH + 2 H+ + l-2-aminoadipate → NADP+ + H2O + l-2-aminoadipate 6-semialdehyde | mitochondrion | 1.2.1.31 | (MA-297-168) or (MA-072-26) | -

Genes: MA-139-331, MA-213-175, MA-073-281, MA-297-168, MA-072-26, MA-323-77, MA-072-32

Subsystem: Amino Acid Metabolism:Lysine biosynthesis